Cardiolipin Biosynthesis CL(16:0/17:0/18:0/21:0) (SMP0223805)

Organism: Homo sapiens
Category: Metabolite Pathway / Metabolic

Summary:
Cardiolipin (CL) is an important component of the inner mitochondrial membrane where it constitutes about 20% of the total lipid composition. It is essential for the optimal function of numerous enzymes that are involved in mitochondrial energy metabolism (Wikipedia). Cardiolipin biosynthesis occurs mainly in the mitochondria, but there also exists an alternative synthesis route for CDP-diacylglycerol that takes place in the endoplasmic reticulum. This second route may supplement this pathway. All membrane-localized enzymes are coloured dark green in the image. First, dihydroxyacetone phosphate (or glycerone phosphate) from glycolysis is used by the cytosolic enzyme glycerol-3-phosphate dehydrogenase [NAD(+)] to synthesize sn-glycerol 3-phosphate. Second, the mitochondrial outer membrane enzyme glycerol-3-phosphate acyltransferase esterifies an acyl-group to the sn-1 position of sn-glycerol 3-phosphate to form 1-acyl-sn-glycerol 3-phosphate (lysophosphatidic acid or LPA). Third, the enzyme 1-acyl-sn-glycerol-3-phosphate acyltransferase converts LPA into phosphatidic acid (PA or 1,2-diacyl-sn-glycerol 3-phosphate) by esterifying an acyl-group to the sn-2 position of the glycerol backbone. PA is then transferred to the inner mitochondrial membrane to continue cardiolipin synthesis. Fourth, magnesium-dependent phosphatidate cytidylyltransferase catalyzes the conversion of PA into CDP-diacylglycerol. Fifth, CDP-diacylglycerol--glycerol-3-phosphate 3-phosphatidyltransferase synthesizes phosphatidylglycerophosphate (PGP). Sixth, phosphatidylglycerophosphatase and protein-tyrosine phosphatase dephosphorylates PGP to form phosphatidylglycerol (PG). Last, cardiolipin synthase catalyzes the synthesis of cardiolipin by transferring a phosphatidyl group from a second CDP-diacylglycerol to PG. It requires a divalent metal cation cofactor.

References:
PMID 16678169, PMID 21173190, PMID 22409430, PMID 16460752, PMID 24549054, PMID 7772607, PMID 14702039, PMID 17974005